One subsystem of Path2Models BMID000000140621, a genome-scale metabolic model of Azorhizobium caulinodans (strain ATCC 43989 / DSM 5975 / ORS 571): 37 reactions and 42 genes.
The model assigns no subsystems; reactions are grouped by the KEGG pathway of their KEGG reaction, so a group may be only a fragment of its pathway. Arrows are two-way because the pipeline did not curate directions.

- H(+) + GDP-4-dehydro-6-deoxy-alpha-D-mannose(2-) + NADPH <=> GDP-beta-L-fucose(2-) + NADP(+) in the intracellular. GDP-L-fucose:NADP+ 4-oxidoreductase (3,5-epimerizing) (EC 1.1.1.271), encoded by AZC_3850.
- H(+) + UDP-N-acetyl-3-O-(1-carboxylatovinyl)-alpha-D-glucosamine + NADPH <=> NADP(+) + UDP-N-acetyl-alpha-D-muramate in the intracellular. UDP-N-acetylmuramate:NADP+ oxidoreductase (EC 1.1.1.158), encoded by AZC_4560 or MetaCyc_GJF3_4625_MONOMER.
- H(+) + GDP-4-dehydro-6-deoxy-alpha-D-mannose(2-) + NADPH <=> GDP-6-deoxy-alpha-D-mannose + NADP(+) in the intracellular. GDP-6-deoxy-D-mannose:NADP+ 4-oxidoreductase (EC 1.1.1.187, 1.1.1.281), encoded by MetaCyc_GJF3_53_MONOMER.
- H(+) + NADH(2-) + UDP-N-acetyl-3-O-(1-carboxylatovinyl)-alpha-D-glucosamine <=> UDP-N-acetyl-alpha-D-muramate + NAD(+) in the intracellular. UDP-N-acetylmuramate:NADP+ oxidoreductase (EC 1.1.1.158), encoded by AZC_4560.
- H2O + UDP-D-glucose(2-) + 2 NAD(+) <=> 3 H(+) + 2 NADH(2-) + UDP-alpha-D-glucuronate(3-) in the intracellular. UDP-glucose:NAD+ 6-oxidoreductase (EC 1.1.1.22), encoded by AZC_2260 or MetaCyc_GJF3_2288_MONOMER.
- NAD(+) + UDP-alpha-D-glucuronate(3-) <=> NADH(2-) + CO(2) + UDP-beta-L-threo-pentopyranos-4-ulose(2-) in the intracellular. R07658 (EC 1.1.1.305), no gene assigned.
- UDP-4-amino-4-deoxy-beta-L-arabinose + 2-oxoglutarate <=> UDP-beta-L-threo-pentopyranos-4-ulose(2-) + L-glutamate in the intracellular. R07659 (EC 2.6.1.87), no gene assigned.
- L-glutamine zwitterion + beta-D-fructofuranose 6-phosphate(2-) <=> 2-ammonio-2-deoxy-D-glucopyranose 6-phosphate(1-) + L-glutamate in the intracellular. L-glutamine:D-fructose-6-phosphate isomerase (deaminating) (EC 2.6.1.16), encoded by AZC_1719 or AZC_1935 or MetaCyc_GJF3_1741_MONOMER.
- alpha-D-glucosamine 1-phosphate(1-) <=> 2-ammonio-2-deoxy-D-glucopyranose 6-phosphate(1-) in the intracellular. D-Glucosamine 1-phosphate 1,6-phosphomutase (EC 5.4.2.10, 5.4.2.2), encoded by AZC_0975 or MetaCyc_GJF3_989_MONOMER.
- H2O + 2-ammonio-2-deoxy-D-glucopyranose 6-phosphate(1-) <=> NH4(+) + beta-D-fructofuranose 6-phosphate(2-) in the intracellular. D-glucosamine-6-phosphate aminohydrolase (ketol isomerizing) (EC 3.5.99.6), encoded by AZC_1935 or AZC_1719.
- beta-D-fructofuranose 6-phosphate(2-) <=> alpha-D-glucose 6-phosphate(2-) in the intracellular. alpha-D-Glucose 6-phosphate ketol-isomerase (EC 5.3.1.9), encoded by AZC_3631 or MetaCyc_GJF3_3673_MONOMER.
- alpha-D-glucose 6-phosphate(2-) <=> alpha-D-glucose 1-phosphate(2-) in the intracellular. alpha-D-Glucose 1-phosphate 1,6-phosphomutase (EC 5.4.2.10, 5.4.2.2, 5.4.2.5, 5.4.2.6, 5.4.2.8), encoded by AZC_0285 or MetaCyc_GJF3_288_MONOMER.
- H(+) + diphosphate(3-) + UDP-D-glucose(2-) <=> H(+) + UTP (3-) + alpha-D-glucose 1-phosphate(2-) in the intracellular. UTP:alpha-D-glucose-1-phosphate uridylyltransferase (EC 2.7.7.9), encoded by AZC_0162 or MetaCyc_GJF3_162_MONOMER.
- H(+) + diphosphate(3-) + CDP-D-glucose(2-) <=> H(+) + CTP(3-) + alpha-D-glucose 1-phosphate(2-) in the intracellular. CTP:alpha-D-glucose-1-phosphate cytidylyltransferase (EC 2.7.7.33), encoded by AZC_3480 or MetaCyc_GJF3_3518_MONOMER.
- H(+) + diphosphate(3-) + UDP-N-acetyl-alpha-D-glucosamine(2-) <=> H(+) + UTP (3-) + N-acetyl-alpha-D-glucosamine 1-phosphate(2-) in the intracellular. UTP:N-acetyl-alpha-D-glucosamine-1-phosphate uridylyltransferase (EC 2.7.7.23), encoded by AZC_1718 or MetaCyc_GJF3_1740_MONOMER.
- H(+) + CoA + N-acetyl-alpha-D-glucosamine 1-phosphate(2-) <=> acetyl-CoA(4-) + alpha-D-glucosamine 1-phosphate(1-) in the intracellular. Acetyl-CoA:D-glucosamine-1-phosphate N-acetyltransferase (EC 2.3.1.157), encoded by AZC_1718 or MetaCyc_GJF3_1740_MONOMER.
- H(+) + alpha-D-glucose 6-phosphate(2-) + ADP <=> ATP + alpha-D-glucose in the intracellular. ATP:alpha-D-glucose 6-phosphotransferase (EC 2.7.1.1, 2.7.1.2), encoded by AZC_4599.
- an oligophosphate + alpha-D-glucose <=> an oligophosphate + alpha-D-glucose 6-phosphate(2-) in the intracellular. Polyphosphate:D-glucose 6-phosphotransferase (EC 2.7.1.63), encoded by AZC_4599.
- beta-D-fructofuranose 6-phosphate(2-) <=> D-mannopyranose 6-phosphate(2-) in the intracellular. D-mannose-6-phosphate aldose-ketose-isomerase (EC 5.3.1.8), encoded by AZC_0057 or MetaCyc_GJF3_57_MONOMER.
- 2 H(+) + D-mannopyranose 6-phosphate(2-) + Protein histidine <=> D-mannopyranose + Protein N(pi)-phospho-L-histidine in the intracellular. Protein-N(pai)-phosphohistidine:sugar N(pai)-phosphotransferase (EC 2.7.1.69), encoded by AZC_4068.
- H(+) + D-mannopyranose 6-phosphate(2-) + ADP <=> D-mannopyranose + ATP in the intracellular. ATP:D-mannose 6-phosphotransferase (EC 2.7.1.1, 2.7.1.7), encoded by AZC_4068.
- alpha-D-mannose 1-phosphate(2-) <=> D-mannopyranose 6-phosphate(2-) in the intracellular. D-mannose 6-phosphate 1,6-phosphomutase (EC 5.4.2.8), encoded by AZC_0285 or MetaCyc_GJF3_288_MONOMER.
- UDP-alpha-D-galacturonate <=> UDP-alpha-D-glucuronate(3-) in the intracellular. UDP-glucuronate 4-epimerase (EC 5.1.3.6), encoded by AZC_2261.
- UDP-alpha-D-glucuronate(3-) <=> UDP-L-iduronate(3-) in the intracellular. UDP-glucuronate 5'-epimerase (EC 5.1.3.12), encoded by MetaCyc_GJF3_2289_MONOMER.
- H2O + GDP-4-dehydro-6-deoxy-alpha-D-mannose(2-) <=> GDP-alpha-D-mannose in the intracellular. GDP-mannose 4,6-hydro-lyase (GDP-4-dehydro-6-deoxy-D-mannose-forming) (EC 4.2.1.47), encoded by AZC_0054 or MetaCyc_GJF3_54_MONOMER.
- H(+) + GTP + alpha-D-mannose 1-phosphate(2-) <=> diphosphate(3-) + GDP-alpha-D-mannose in the intracellular. GTP:alpha-D-mannose-1-phosphate guanylyltransferase (EC 2.7.7.13), encoded by AZC_0057 or MetaCyc_GJF3_57_MONOMER.
- H(+) + GDP-alpha-D-mannose + phosphate <=> H(+) + GDP(2-) + alpha-D-mannose 1-phosphate(2-) in the intracellular. GDP:D-mannose-1-phosphate guanylyltransferase (EC 2.7.7.22), encoded by AZC_0057 or MetaCyc_GJF3_57_MONOMER.
- UDP-D-glucose(2-) <=> UDP-alpha-D-galactose in the intracellular. UDP-glucose 4-epimerase (EC 5.1.3.2), encoded by AZC_0163 or AZC_1522 or AZC_1962 or MetaCyc_GJF3_163_MONOMER or MetaCyc_GJF3_3793_MONOMER.
- H2O + UDP-N-acetyl-alpha-D-glucosamine(2-) <=> H(+) + UDP + N-acetyl-alpha-D-mannosamine in the intracellular. UDP-N-acetyl-D-glucosamine 2-epimerase (EC 3.2.1.-, 3.2.1.183, 5.1.3.14), encoded by AZC_3215 or MetaCyc_GJF3_3252_MONOMER.
- UDP-N-acetyl-alpha-D-glucosamine(2-) <=> UDP-N-acetyl-alpha-D-mannosamine in the intracellular. UDP-N-acetyl-D-glucosamine 2-epimerase (EC 5.1.3.14), encoded by AZC_3215 or MetaCyc_GJF3_3252_MONOMER.
- UDP-N-acetyl-alpha-D-glucosamine(2-) + phosphoenolpyruvate <=> UDP-N-acetyl-3-O-(1-carboxylatovinyl)-alpha-D-glucosamine + phosphate in the intracellular. Phosphoenolpyruvate:UDP-N-acetyl-D-glucosamine 1-carboxyvinyl-transferase (EC 2.5.1.7), encoded by AZC_3151 or MetaCyc_GJF3_3187_MONOMER.
- N,N'-diacetylchitobiose + H2O <=> 2 N-acetyl-D-glucosamine in the intracellular. chitobiose N-acetylglucosaminohydrolase (EC 3.2.1.52), encoded by AZC_1732.
- H2O + chitin <=> N-acetyl-D-glucosamine + chitin in the intracellular. D-Mannitol:NAD+ 2-oxidoreductase (EC 3.2.1.14), encoded by AZC_1301.
- H2O + chitin <=> N-acetyl-D-glucosaminide + chitin in the intracellular. [1,4-(N-Acetyl-beta-D-glucosaminyl)]n glycanohydrolase (EC 3.2.1.14), encoded by AZC_1301.
- CDP-4-dehydro-6-deoxy-D-glucose(2-) + H2O <=> CDP-D-glucose(2-) in the intracellular. CDPglucose 4,6-hydro-lyase (EC 4.2.1.45), encoded by AZC_3479 or MetaCyc_GJF3_3517_MONOMER.
- (R)-lactate + N-acetyl-D-glucosamine 6-phosphate <=> N-acetyl-beta-muramate 6-phosphate + H2O in the intracellular. N-acetylmuramate 6-phosphate hydro-lyase (N-acetyl-D-glucosamine 6-phosphate forming) (EC 4.2.1.126), no gene assigned.
- H(+) + UDP-4-deoxy-4-formamido-beta-L-arabinose + (6S)-5,6,7,8-tetrahydrofolate <=> UDP-4-amino-4-deoxy-beta-L-arabinose + 10-formyltetrahydrofolate(2-) in the intracellular. R07660 (EC 2.1.2.13), no gene assigned.

Subsystem: Amino sugar and nucleotide sugar metabolism